Reactions with no subsystem in Enterococcus villorum (part 1 of 2)
Subsystem of 112904.0 (lanl/friendlyNets), a genome-scale metabolic model of Enterococcus villorum. It holds 200 reactions and 200 genes.

reaction | equation | compartment | EC | gene rule | PMID
rxn05250_c0: FACOAL160(ISO) | fa6 + ATP + CoA => AMP + fa6coa + PPi | cytosol | 6.2.1.3 | WP_143353253.1 | -
rxn13783_c0: DNA replication | => DNA replication | cytosol | - | ((WP_179134409.1 or WP_081205093.1 or WP_081184657.1) and WP_010750868.1 and WP_081184869.1 and WP_081182079.1 and (WP_081181748.1 or WP_002323158.1) and WP_081184969.1 and WP_081184865.1 and WP_002290178.1 and WP_081184431.1 and WP_081182037.1 and WP_081184867.1 and WP_179134267.1 and WP_081184862.1 and WP_081183962.1 and WP_081184703.1 and WP_081184709.1) or WP_081184980.1 or WP_081183817.1 | -
bio1: biomass | 0.00719528 Siroheme + 0.0544956 L-Tryptophan + 0.0251172 Phosphatidylglycerol dioctadecanoyl + 0.00309563 Stearoyllipoteichoic acid (n=24), linked, glucose substituted + 0.0251172 phosphatidylethanolamine dioctadecanoyl + 0.00719528 Heme + 0.0251172 Stearoylcardiolipin (B. subtilis) + 0.00309563 tcam + 0.00719528 Ca2+ + 0.00719528 5-Methyltetrahydrofolate + 0.0116907 dGTP + 0.00719528 S-Adenosyl-L-methionine + 0.409331 Glycine + 0.176189 L-Phenylalanine + RNA transcription + Protein biosynthesis + 0.161028 L-Proline + 0.00719528 Calomide + 0.00719528 Mn2+ + 0.00719528 Tetrahydrofolate + 0.00719528 FAD + 0.0151845 TTP + 0.0424026 GTP + 0.00309563 glycerol teichoic acid (n=45), linked, unsubstituted + 0.11104 L-Tyrosine + 0.186842 L-Threonine + 0.00309563 Stearoyllipoteichoic acid (n=24), linked, unsubstituted + 0.267561 L-Alanine + 0.00719528 Sulfate + 0.0261242 CTP + 0.261005 L-Glutamine + 41.2914 ATP + 0.00719528 NADP + 0.056954 L-Cysteine + 0.00719528 Fe2+ + 0.00719528 BIOT + 0.193398 L-Arginine + 0.00719528 Putrescine + 0.34746 L-Leucine + 0.00719528 UDP-N-acetylglucosamine + 0.00719528 CoA + 0.00719528 ACP + 0.00719528 Spermidine + 0.00309563 Stearoyllipoteichoic acid (n=24), linked, N-acetyl-D-glucosamine + 0.148326 L-Aspartate + 0.00719528 TPP + 0.00309563 glycerol teichoic acid (n=45), linked, D-ala substituted + 0.00719528 Mg + 0.00309563 Bactoprenyl diphosphate + 0.00719528 NAD + DNA replication + 0.261005 L-Glutamate + 0.00309563 Peptidoglycan polymer (n subunits) + 0.0151845 dATP + 0.00719528 FMN + 0.00719528 K+ + 0.216753 L-Serine + 0.00719528 GSH + 0.00719528 Zn2+ + 0.00719528 Menaquinone 8 + 0.307716 L-Valine + 0.148326 L-Asparagine + 41.257 H+ + 0.00309563 Stearoyllipoteichoic acid (n=24), linked, D-alanine substituted + 0.0819482 L-Histidine + 0.113498 L-Methionine + 0.00719528 Cl- + 0.0116907 dCTP + 0.00719528 Riboflavin + 0.270429 L-Isoleucine + 0.0282247 UTP + 0.00719528 fe3 + 0.323695 L-Lysine + 0.00719528 10-Formyltetrahydrofolate + 0.00309563 glycerol teichoic acid (n=45), linked, glucose substituted + 0.00719528 Ubiquinone-8 + 0.00719528 Co2+ + 0.00719528 Cu2+ + 0.00719528 Pyridoxal phosphate + 0.00719528 2-Demethylmenaquinone 8 => 0.00719528 Dimethylbenzimidazole + Biomass + 0.00719528 Cobinamide + 41.2498 Phosphate + 0.00719528 apo-ACP + 41.257 ADP + 0.0123825 Peptidoglycan polymer (n-1 subunits) + 45.354 H2O + 0.184897 PPi | cytosol | - | - | -
rxn10195_c0: Teichoic acid (glucose substituted) export | Prenol-45n teichoic acid-glucose substituted + Peptidoglycan polymer (n-1 subunits) <=> glycerol teichoic acid (n=45), linked, glucose substituted + H+ + Undecaprenylphosphate | cytosol | 3.6.3.40 | (WP_081183061.1 or WP_081182263.1) and (WP_179134214.1 or WP_010751440.1) | -
rxn10194_c0: Teichoic acid (unsubstituted) export | Prenol-45n teichoic acid + Peptidoglycan polymer (n-1 subunits) <=> glycerol teichoic acid (n=45), linked, unsubstituted + H+ + Undecaprenylphosphate | cytosol | 3.6.3.40 | (WP_081183061.1 or WP_081182263.1) and (WP_179134214.1 or WP_010751440.1) | -
rxn10196_c0: Teichoic acid (D-alanine substituted) export | Prenol-45n teichoic acid-alanine substituted + Peptidoglycan polymer (n-1 subunits) <=> glycerol teichoic acid (n=45), linked, D-ala substituted + H+ + Undecaprenylphosphate | cytosol | 3.6.3.40 | (WP_081183061.1 or WP_081182263.1) and (WP_179134214.1 or WP_010751440.1) | -
rxn10199_c0: Peptidoglycan subunit synthesis | Undecaprenyl-diphospho-N-acetylmuramoyl--N-acetylglucosamine-L-ala-D-glu-meso-2-6-diaminopimeloyl-D-ala-D-ala + Peptidoglycan polymer (n-1 subunits) <=> Bactoprenyl diphosphate + Peptidoglycan polymer (n subunits) | cytosol | - | WP_010752472.1 or WP_081181405.1 or WP_081184194.1 | -
rxn12637_c0: aminopeptidase | gly-asp-L + H2O <=> L-Aspartate + Glycine | cytosol | 3.4.13.18 | WP_081182395.1 or WP_081183132.1 or WP_081183132.1 or WP_010751452.1 | -
rxn12846_c0: Gly-Phe aminopeptidase | Gly-Phe + H2O <=> L-Phenylalanine + Glycine | cytosol | 3.4.11.2 | WP_081182395.1 or WP_081183132.1 or WP_081183132.1 or WP_010751452.1 | -
rxn12641_c0: aminopeptidase | L-alanylglycine + H2O <=> L-Alanine + Glycine | cytosol | 3.4.13.18 | WP_081182395.1 or WP_081183132.1 or WP_081183132.1 or WP_010751452.1 | -
rxn12847_c0: Gly-Try aminopeptidase | Gly-Tyr + H2O <=> L-Tyrosine + Glycine | cytosol | 3.4.11.2 | WP_081182395.1 or WP_081183132.1 or WP_081183132.1 or WP_010751452.1 | -
rxn12646_c0: aminopeptidase | Gly-Gln + H2O <=> Glycine + L-Glutamine | cytosol | 3.4.13.18 | WP_081182395.1 or WP_081183132.1 or WP_081183132.1 or WP_010751452.1 | -
rxn12844_c0: Gly-Cys aminopeptidase | Gly-Cys + H2O <=> Glycine + L-Cysteine | cytosol | 3.4.11.2 | WP_081182395.1 or WP_081183132.1 or WP_081183132.1 or WP_010751452.1 | -
rxn12634_c0: methionyl aminopeptidase | gly-glu-L + H2O <=> L-Glutamate + Glycine | cytosol | - | WP_081182395.1 or WP_081183132.1 or WP_081183132.1 or WP_010751452.1 | -
rxn01210_c0: 10-Formyltetrahydrofolate:L-glutamate ligase (ADP-forming) | 10-Formyltetrahydrofolate + ATP + L-Glutamate => 10-Formyl-THF-L-glutamate + ADP + Phosphate + H+ | cytosol | 6.3.2.12, 6.3.2.17 | WP_081182893.1 and WP_081182893.1 | -
rxn12640_c0: methionyl aminopeptidase | ala-L-glu-L + H2O <=> L-Glutamate + L-Alanine | cytosol | - | WP_081182395.1 or WP_081183132.1 or WP_081183132.1 or WP_010751452.1 | -
rxn12644_c0: methionyl aminopeptidase | ala-L-Thr-L + H2O <=> L-Threonine + L-Alanine | cytosol | - | WP_081182395.1 or WP_081183132.1 or WP_081183132.1 or WP_010751452.1 | -
rxn12639_c0: aminopeptidase | Ala-Gln + H2O <=> L-Alanine + L-Glutamine | cytosol | 3.4.13.18 | WP_081182395.1 or WP_081183132.1 or WP_081183132.1 or WP_010751452.1 | -
rxn12633_c0: aminopeptidase | ala-L-asp-L + H2O <=> L-Alanine + L-Aspartate | cytosol | 3.4.13.18 | WP_081182395.1 or WP_081183132.1 or WP_081183132.1 or WP_010751452.1 | -
rxn12642_c0: aminopeptidase | Ala-His + H2O <=> L-Histidine + L-Alanine | cytosol | 3.4.13.18 | WP_081182395.1 or WP_081183132.1 or WP_081183132.1 or WP_010751452.1 | -
rxn12636_c0: methionyl aminopeptidase | met-L-ala-L + H2O + H+ <=> L-Alanine + L-Methionine | cytosol | - | WP_081182395.1 or WP_081183132.1 or WP_081183132.1 or WP_010751452.1 | -
rxn07439_c0: L-methionine:thioredoxin-disulfide S-oxidoreductase [L-methionine (R)-S-oxide-forming] | H2O + L-Methionine + trdox <=> L-Methionine (R)-S-oxide + trdrd | cytosol | 1.8.4.14 | WP_179134397.1 | -
rxn05733_c0: O3-acetyl-L-serine:thiosulfate 2-amino-2-carboxyethyltransferase (reducing, L-cysteine-forming) | H2S2O3 + O-Acetyl-L-serine + trdrd => Acetate + Sulfite + H+ + L-Cysteine + trdox | cytosol | 2.5.1.47, 2.5.1.49 | WP_081181393.1 | -
rxn07438_c0: peptide-methionine:thioredoxin-disulfide S-oxidoreductase | Peptide-L-methionine + H2O + trdox <=> Peptide-L-methionine (R)-S-oxide + trdrd | cytosol | 1.8.4.12 | WP_081184503.1 | -
rxn12635_c0: aminopeptidase | Gly-Met + H2O <=> Glycine + L-Methionine | cytosol | 3.4.13.18 | WP_081182395.1 or WP_081183132.1 or WP_081183132.1 or WP_010751452.1 | -
rxn12845_c0: Gly-Leu aminopeptidase | Gly-Leu + H2O <=> Glycine + L-Leucine | cytosol | 3.4.11.2 | WP_081182395.1 or WP_081183132.1 or WP_081183132.1 or WP_010751452.1 | -
rxn12645_c0: methionyl aminopeptidase | gly-asn-L + H2O <=> Glycine + L-Asparagine | cytosol | - | WP_081182395.1 or WP_081183132.1 or WP_081183132.1 or WP_010751452.1 | -
rxn02898_c0: O-Succinylbenzoyl-CoA 1,4-dihydroxy-2-naphthoate-lyase | Succinylbenzoyl-CoA => 1-4-Dihydroxy-2-naphthoate + CoA | cytosol | 4.1.3.36 | WP_081181622.1 | -
rxn05444_c0: 15-methyl-trans-hexa-dec-2-enoyl-ACP:NAD+ oxidoreductase (A-specific) | 15-methyl-trans-hexa-dec-2-enoyl-ACP + NADH + H+ => 15-methyl-hexa-decanoyl-ACP + NAD | cytosol | 1.3.1.0 | WP_081181367.1 | -
rxn05377_c0: 12-methyl-3-hydroxy-tetra-decanoyl-ACP hydro-lyase | 12-methyl-3-hydroxy-tetra-decanoyl-ACP <=> 12-methyl-trans-tetra-dec-2-enoyl-ACP + H2O | cytosol | 4.2.1.0 | WP_010719274.1 or WP_010751380.1 | -
rxn05437_c0: 12-methyl-trans-tetra-dec-2-enoyl-ACP:NAD+ oxidoreductase (A-specific) | NADH + H+ + 12-methyl-trans-tetra-dec-2-enoyl-ACP => 12-methyl-tetra-decanoyl-ACP + NAD | cytosol | 1.3.1.0 | WP_081181367.1 | -
rxn00816_c0: Lactose galactohydrolase | LACT + H2O <=> Galactose + D-Glucose | cytosol | 3.2.1.108, 3.2.1.23 | WP_081181824.1 or WP_081181826.1 | -
rxn00223_c0: D-glucose aldose-ketose-isomerase | D-Glucose <=> D-Fructose | cytosol | 5.3.1.5 | WP_081204961.1 | -
rxn00547_c0: ATP:D-fructose 6-phosphotransferase | D-Fructose + ATP => ADP + H+ + D-fructose-6-phosphate | cytosol | 2.7.1.1, 2.7.1.4 | WP_081184197.1 | -
rxn00559_c0: D-mannose-6-phosphate aldose-ketose-isomerase | D-mannose-6-phosphate <=> D-fructose-6-phosphate | cytosol | 5.3.1.8 | WP_010751752.1 | -
rxn00558_c0: D-glucose-6-phosphate aldose-ketose-isomerase | D-glucose-6-phosphate <=> D-fructose-6-phosphate | cytosol | 5.3.1.9 | WP_081184766.1 | -
rxn08296_c0: diacylglycerol kinase (n-C14:1) | 1,2-Diacyl-sn-glycerol ditetradec-7-enoyl + ATP => 1,2-ditetradec-7-enoyl-sn-glycerol 3-phosphate + ADP | cytosol | 2.7.1.107 | WP_179134231.1 | -
rxn08308_c0: CDP-diacylglycerol synthetase (n-C14:1) | CTP + 1,2-ditetradec-7-enoyl-sn-glycerol 3-phosphate => CDP-1,2-ditetradec-7-enoylglycerol + PPi + H+ | cytosol | 2.7.7.41 | WP_081183824.1 | -
rxn09110_c0: Phosphatidylglycerol synthase (n-C14:1) | Glycerol-3-phosphate + CDP-1,2-ditetradec-7-enoylglycerol <=> Phosphatidylglycerophosphate ditetradec-7-enoyl + CMP | cytosol | 2.7.8.5 | WP_081184410.1 | -
rxn10254_c0: anteisoheptadecanoyl-Diacylglycerol kinase | 1,2-Dianteisoheptadecanoyl-sn-glycerol + ATP <=> 1,2-dianteisoheptadecanoyl-sn-glycerol 3-phosphate + ADP | cytosol | 2.7.1.107 | WP_179134231.1 | -
rxn10221_c0: anteisoheptadecanoyl-phosphatidate cytidylyltransferase | CTP + 1,2-dianteisoheptadecanoyl-sn-glycerol 3-phosphate => CDP-1,2-dianteisoheptadecanoylglycerol + PPi + H+ | cytosol | 2.7.7.41 | WP_081183824.1 | -
rxn10260_c0: anteisoheptadecanoyl-CDPdiacylglycerol:sn-glycerol-3-phosphate 3-phosphatidyltransferase | Glycerol-3-phosphate + CDP-1,2-dianteisoheptadecanoylglycerol <=> Dianteisoheptadecanoylphosphatidylglycerophosphate + CMP | cytosol | 2.7.8.5 | WP_081184410.1 | -
rxn05459_c0: stearyl-ACP:[acyl-carrier-protein] transferase | Octodecanoyl-ACP + CoA + H+ <=> strcoa + ACP | cytosol | 2.3.1.3 | WP_081182912.1 | -
rxn08017_c0: acyl-[acyl-carrier-protein] synthetase  (n-C16:1) | hexadecenoate + ATP + ACP => Hexadecenoyl-ACP + PPi + AMP + 2 H+ | cytosol | 6.2.1.20 | WP_005876288.1 or WP_010750776.1 | -
rxn08020_c0: laurate-[acyl-carrier-protein] ligase | ATP + ddca + ACP => PPi + AMP + H+ + Dodecanoyl-ACP | cytosol | 6.2.1.20 | WP_005876288.1 or WP_010750776.1 | -
rxn08546_c0: glycerol-3-phosphate acyltransferase (C12:0) | Glycerol-3-phosphate + Dodecanoyl-ACP => 1-dodecanoyl-sn-glycerol 3-phosphate + ACP | cytosol | 2.3.1.15 | WP_005876288.1 or WP_010750776.1 | -
rxn08015_c0: acyl-[acyl-carrier-protein] synthetase  (n-C14:1) | tetradecenoate + ATP + ACP => PPi + AMP + 2 H+ + Tetradecenoyl-ACP | cytosol | 6.2.1.20 | WP_005876288.1 or WP_010750776.1 | -
rxn08548_c0: glycerol-3-phosphate acyltransferase (C14:1) | Tetradecenoyl-ACP + 2 H+ + Glycerol-3-phosphate => 1-tetradec-7-enoyl-sn-glycerol 3-phosphate + ACP | cytosol | 2.3.1.15 | WP_005876288.1 or WP_010750776.1 | -
rxn08669_c0: Glycerophosphodiester phosphodiesterase (Glycerophosphoglycerol) | Glycerophosphoglycerol + H2O => Glycerol + H+ + Glycerol-3-phosphate | cytosol | 3.1.4.46 | WP_073981100.1 or WP_081183869.1 or WP_073981099.1 or WP_081183917.1 or WP_081184741.1 | -
rxn10262_c0: isopentadecanoyl-CDPdiacylglycerol:sn-glycerol-3-phosphate 3-phosphatidyltransferase | Glycerol-3-phosphate + CDP-1,2-diisopentadecanoylglycerol <=> Diisopentadecanoylphosphatidylglycerophosphate + CMP | cytosol | 2.7.8.5 | WP_081184410.1 | -
rxn10263_c0: anteisopentadecanoyl-CDPdiacylglycerol:sn-glycerol-3-phosphate 3-phosphatidyltransferase | CDP-1,2-dianteisopentadecanoylglycerol + Glycerol-3-phosphate <=> Dianteisopentadecanoylphosphatidylglycerophosphate + CMP | cytosol | 2.7.8.5 | WP_081184410.1 | -
rxn09111_c0: Phosphatidylglycerol synthase (n-C16:0) | CDP-1,2-dihexadecanoylglycerol + Glycerol-3-phosphate <=> Phosphatidylglycerophosphate dihexadecanoyl + CMP | cytosol | 2.7.8.5 | WP_081184410.1 | -
rxn09114_c0: Phosphatidylglycerol synthase (n-C18:1) | CDP-1,2-dioctadec-11-enoylglycerol + Glycerol-3-phosphate <=> Phosphatidylglycerophosphate dioctadec-11-enoyl + CMP | cytosol | 2.7.8.5 | WP_081184410.1 | -
rxn10264_c0: isohexadecanoyl-CDPdiacylglycerol:sn-glycerol-3-phosphate 3-phosphatidyltransferase | Glycerol-3-phosphate + CDP-1,2-diisohexadecanoylglycerol <=> Diisohexadecanoylphosphatidylglycerophosphate + CMP | cytosol | 2.7.8.5 | WP_081184410.1 | -
rxn09113_c0: Phosphatidylglycerol synthase (n-C18:0) | Glycerol-3-phosphate + CDP-1,2-dioctadecanoylglycerol <=> Phosphatidylglycerophosphate dioctadecanoyl + CMP | cytosol | 2.7.8.5 | WP_081184410.1 | -
rxn09106_c0: phosphatidylglycerol phosphate phosphatase (n-C18:0) | H2O + Phosphatidylglycerophosphate dioctadecanoyl => Phosphate + H+ + Phosphatidylglycerol dioctadecanoyl | cytosol | 3.1.3.27 | - | -
rxn10336_c0: stearoyl-cardiolipin synthase | 2 Phosphatidylglycerol dioctadecanoyl => Glycerol + Stearoylcardiolipin (B. subtilis) | cytosol | - | - | -
rxn08668_c0: Glycerophosphodiester phosphodiesterase (Glycerophosphoserine) | Glycerophosphoserine + H2O <=> L-Serine + H+ + Glycerol-3-phosphate | cytosol | 3.1.4.46 | WP_073981100.1 or WP_081183869.1 or WP_073981099.1 or WP_081183917.1 or WP_081184741.1 | -
rxn00953_c0: L-Serine hydro-lyase (adding homocysteine) | L-Serine + Homocysteine <=> Cystathionine + H2O | cytosol | 4.2.1.22 | WP_081183186.1 | -
rxn00950_c0: Cystathionine L-homocysteine-lyase (deaminating) | H2O + Cystathionine => NH3 + Pyruvate + Homocysteine | cytosol | 4.4.1.8 | WP_081183164.1 | -
rxn00460_c0: UTP:pyruvate 2-O-phosphotransferase | UTP + Pyruvate => UDP + Phosphoenolpyruvate + H+ | cytosol | 2.7.1.40 | WP_010751346.1 | -
rxn05938_c0: pyruvate ferredoxin oxidoreductase | Reducedferredoxin + CO2 + Acetyl-CoA + H+ <=> Oxidizedferredoxin + CoA + Pyruvate | cytosol | 1.2.7.1 | WP_081181909.1 | -
rxn00411_c0: CTP:pyruvate 2-O-phosphotransferase | Pyruvate + CTP => Phosphoenolpyruvate + H+ + CDP | cytosol | 2.7.1.40 | WP_010751346.1 | -
rxn02185_c0: 2-Acetolactate pyruvate-lyase (carboxylating) | Pyruvate + 2-Hydroxyethyl-ThPP => ALCTT + TPP | cytosol | 2.2.1.6 | - | -
rxn09210_c0: Phosphatidylserine syntase (n-C18:0) | L-Serine + CDP-1,2-dioctadecanoylglycerol => CMP + 2 H+ + phosphatidylserine dioctadecanoyl | cytosol | 2.7.8.8 | - | -
rxn09202_c0: Phosphatidylserine decarboxylase (n-C18:0) | phosphatidylserine dioctadecanoyl + 2 H+ => CO2 + phosphatidylethanolamine dioctadecanoyl | cytosol | 4.1.1.65 | - | -
rxn09109_c0: Phosphatidylglycerol synthase (n-C14:0) | CDP-1,2-ditetradecanoylglycerol + Glycerol-3-phosphate <=> Phosphatidylglycerophosphate ditetradecanoyl + CMP | cytosol | 2.7.8.5 | WP_081184410.1 | -
rxn10259_c0: isoheptadecanoyl-CDPdiacylglycerol:sn-glycerol-3-phosphate 3-phosphatidyltransferase | CDP-1,2-diisoheptadecanoylglycerol + Glycerol-3-phosphate <=> Diisoheptadecanoylphosphatidylglycerophosphate + CMP | cytosol | 2.7.8.5 | WP_081184410.1 | -
rxn08549_c0: glycerol-3-phosphate acyltransferase (C16:0) | Palmitoyl-ACP + 2 H+ + Glycerol-3-phosphate => 1-hexadecanoyl-sn-glycerol 3-phosphate + ACP | cytosol | 2.3.1.15 | WP_005876288.1 or WP_010750776.1 | -
rxn10261_c0: isotetradecanoyl-CDPdiacylglycerol:sn-glycerol-3-phosphate 3-phosphatidyltransferase | Glycerol-3-phosphate + CDP-1,2-diisotetradecanoylglycerol <=> Diisotetradecanoylphosphatidylglycerophosphate + CMP | cytosol | 2.7.8.5 | WP_081184410.1 | -
rxn09108_c0: Phosphatidylglycerol synthase (n-C12:0) | Glycerol-3-phosphate + CDP-1,2-didodecanoylglycerol <=> Phosphatidylglycerophosphate didodecanoyl + CMP | cytosol | 2.7.8.5 | WP_081184410.1 | -
rxn09112_c0: Phosphatidylglycerol synthase (n-C16:1) | Glycerol-3-phosphate + CDP-1,2-dihexadec-9-enoylglycerol <=> Phosphatidylglycerophosphate dihexadec-9-enoyl + CMP | cytosol | 2.7.8.5 | WP_081184410.1 | -
rxn08971_c0: NADH dehydrogenase (menaquinone-8 & 0 protons) | Menaquinone 8 + NADH + H+ => Menaquinol 8 + NAD | cytosol | 1.6.5.3 | WP_081184380.1 or WP_081184391.1 | -
rxn05390_c0: 7-methyl-3-hydroxy-octanoyl-ACP hydro-lyase | 7-methyl-3-hydroxy-octanoyl-ACP <=> H2O + 7-methyl-trans-oct-2-enoyl-ACP | cytosol | 4.2.1.0 | WP_010719274.1 or WP_010751380.1 | -
rxn05440_c0: 7-methyl-trans-oct-2-enoyl-ACP:NAD+ oxidoreductase (A-specific) | NADH + 7-methyl-trans-oct-2-enoyl-ACP + H+ => NAD + 7-methyl-octanoyl-ACP | cytosol | 1.3.1.0 | WP_081181367.1 | -
rxn10060_c0: NAD kinase (dTTP) | TTP + NAD => dTDP + NADP + H+ | cytosol | 2.7.1.23 | WP_010751888.1 | -
rxn10307_c0: palmitoyl-lipoteichoic acid synthesis (n=24), linked, N-acetylglucosamine substituted | Palmitoyllipoteichoic acid (n=24), linked, unsubstituted + 24 UDP-N-acetylglucosamine <=> Palmitoyllipoteichoic acid (n=24), linked, N-acetyl-D-glucosamine + 24 UDP | cytosol | 2.7.8.- | WP_081182294.1 | -
rxn12638_c0: methionyl aminopeptidase | gly-pro-L + H2O => L-Proline + Glycine | cytosol | - | WP_081182395.1 or WP_081183132.1 or WP_081183132.1 or WP_010751452.1 | -
rxn05248_c0: FACOAL150(anteiso) | fa4 + ATP + CoA => fa4coa + PPi + AMP | cytosol | 6.2.1.3 | WP_143353253.1 | -
rxn08792_c0: lactate oxidation | L-Lactate + Ubiquinone-8 => Ubiquinol-8 + Pyruvate | cytosol | 1.1.2.3 | WP_010750180.1 or WP_010750986.1 | -
rxn10256_c0: isopentadecanoyl-Diacylglycerol kinase | 1,2-Diisopentadecanoyl-sn-glycerol + ATP <=> 1,2-diisopentadecanoyl-sn-glycerol 3-phosphate + ADP | cytosol | 2.7.1.107 | WP_179134231.1 | -
rxn10223_c0: isopentadecanoyl-phosphatidate cytidylyltransferase | CTP + 1,2-diisopentadecanoyl-sn-glycerol 3-phosphate => PPi + H+ + CDP-1,2-diisopentadecanoylglycerol | cytosol | 2.7.7.41 | WP_081183824.1 | -
rxn10314_c0: anteisopentadecanoyl-lipoteichoic acid synthesis (n=24), linked, N-acetylglucosamine substituted | Anteisopentadecanoyllipoteichoic acid (n=24), linked, unsubstituted + 24 UDP-N-acetylglucosamine <=> Anteisopentadecanoyllipoteichoic acid (n=24), linked, N-acetyl-D-glucosamine + 24 UDP | cytosol | 2.7.8.- | WP_081182294.1 | -
rxn05435_c0: 8-methyl-trans-dec-2-enoyl-ACP:NAD+ oxidoreductase (A-specific) | 8-methyl-trans-dec-2-enoyl-ACP + NADH + H+ => 8-methyl-decanoyl-ACP + NAD | cytosol | 1.3.1.0 | WP_081181367.1 | -
rxn08300_c0: diacylglycerol kinase (n-C18:1) | 1,2-Diacyl-sn-glycerol dioctadec-11-enoyl + ATP <=> 1,2-dioctadec-11-enoyl-sn-glycerol 3-phosphate + ADP | cytosol | 2.7.1.107 | WP_179134231.1 | -
rxn08312_c0: CDP-diacylglycerol synthetase (n-C18:1) | CTP + 1,2-dioctadec-11-enoyl-sn-glycerol 3-phosphate => PPi + H+ + CDP-1,2-dioctadec-11-enoylglycerol | cytosol | 2.7.7.41 | WP_081183824.1 | -
rxn08297_c0: diacylglycerol kinase (n-C16:0) | 1,2-Diacyl-sn-glycerol dihexadecanoyl + ATP => 1,2-dihexadecanoyl-sn-glycerol 3-phosphate + ADP | cytosol | 2.7.1.107 | WP_179134231.1 | -
rxn08309_c0: CDP-diacylglycerol synthetase (n-C16:0) | CTP + 1,2-dihexadecanoyl-sn-glycerol 3-phosphate => PPi + H+ + CDP-1,2-dihexadecanoylglycerol | cytosol | 2.7.7.41 | WP_081183824.1 | -
rxn05450_c0: 14-methyl-trans-pentadec-2-enoyl-ACP:NAD+ oxidoreductase (A-specific) | 14-methyl-trans-pentadec-2-enoyl-ACP + NADH + H+ => 14-methyl-pentadecanoyl-ACP + NAD | cytosol | 1.3.1.0 | WP_081181367.1 | -
rxn03406_c0: Undecaprenyl-diphospho-N-acetylmuramoyl-(N-acetylglucosamine)- | Undecaprenyl-diphospho-N-acetylmuramoyl-(N-acetylglucosamine)-L-alanyl-D-glutamyl-L-lysyl-D-alanyl-D-alanine + ATP + NH3 => Undecaprenyl-diphospho-N-acetylmuramoyl-(N-acetylglucosamine)-L-alanyl-D-glutaminyl-L-lysyl-D-alanyl-D-alanine + ADP + Phosphate + H+ | cytosol | 6.3.1.2 | WP_081184734.1 | -
rxn05448_c0: 10-methyl-trans-undec-2-enoyl-ACP:NAD+ oxidoreductase (A-specific) | 10-methyl-trans-undec-2-enoyl-ACP + NADH + H+ => 10-methyl-undecanoyl-ACP + NAD | cytosol | 1.3.1.0 | WP_081181367.1 | -
rxn05446_c0: 6-methyl-trans-hept-2-enoyl-ACP:NAD+ oxidoreductase (A-specific) | 6-methyl-trans-hept-2-enoyl-ACP + NADH + H+ => 6-methyl-heptanoyl-ACP + NAD | cytosol | 1.3.1.0 | WP_081181367.1 | -
rxn09562_c0: guanylate kinase (GMP:dATP) | H+ + dATP + GMP <=> GDP + dADP | cytosol | - | WP_010750158.1 or WP_081181579.1 | -
rxn05365_c0: 6-methyl-3-hydroxy-octanoyl-ACP hydro-lyase | 6-methyl-3-hydroxy-octanoyl-ACP <=> H2O + 6-methyl-trans-oct-2-enoyl-ACP | cytosol | 4.2.1.0 | WP_010719274.1 or WP_010751380.1 | -
rxn05434_c0: 6-methyl-trans-oct-2-enoyl-ACP:NAD+ oxidoreductase (A-specific) | 6-methyl-trans-oct-2-enoyl-ACP + NADH + H+ => 6-methyl-octanoyl-ACP + NAD | cytosol | 1.3.1.0 | WP_081181367.1 | -
rxn13784_c0: RNA transcription | => RNA transcription | cytosol | - | (WP_081184114.1 or WP_081182657.1 or WP_081184116.1) and WP_010750869.1 and WP_010750768.1 and WP_010751293.1 and WP_081183300.1 and WP_005880735.1 and (WP_081184114.1 or WP_081182657.1 or WP_081184116.1) and WP_081183814.1 and WP_010751781.1 | -
rxn08893_c0: murein D,D-carboxypeptidase (murein5p4p) (periplasm) | two linked disacharide pentapeptide and tetrapeptide murein units (uncrosslinked, middle of chain) + H2O <=> D-Alanine + two linked disacharide tetrapeptide murein units (uncrosslinked, middle of chain) | cytosol | 3.4.16.4 | WP_081184579.1 or WP_081185047.1 | -
rxn10317_c0: myristoyl-lipoteichoic acid synthesis (n=24), unlinked, D-alanine substituted | 24 D-Alanine + Myristoyllipoteichoic acid (n=24), linked, unsubstituted + 24 ATP => Myristoyllipoteichoic acid (n=24), linked, D-alanine substituted + 24 PPi + 24 AMP + 50 H+ | cytosol | - | WP_081182431.1 | -
rxn10322_c0: isopentadecanoyl-lipoteichoic acid synthesis (n=24), unlinked, D-alanine substituted | Isopentadecanoyllipoteichoic acid (n=24), linked, unsubstituted + 24 ATP + 24 D-Alanine => Isopentadecanoyllipoteichoic acid (n=24), linked, D-alanine substituted + 24 PPi + 24 AMP + 48 H+ | cytosol | - | WP_081182431.1 | -
rxn10321_c0: isotetradecanoyl-lipoteichoic acid synthesis (n=24), unlinked, D-alanine substituted | Isotetradecanoyllipoteichoic acid (n=24), linked, unsubstituted + 24 ATP + 24 D-Alanine => Isotetradecanoyllipoteichoic acid (n=24), linked, D-alanine substituted + 24 PPi + 24 AMP + 48 H+ | cytosol | - | WP_081182431.1 | -